A KEGG organism pathway
Organism: Allorhizobium ampelinum (Prokaryotes > Bacteria > Alphaproteobacteria > Allorhizobium) (part 9 of 9)
Genes are placed on KEGG's reference pathway by orthology. The organism may not use every step.

[Further reactions]
  (S)-Lactaldehyde <=> Methylglyoxal. (S)-Lactaldehyde + NAD+ <=> Methylglyoxal + NADH + H+ (R10715, EC 1.1.1.6). Catalysed by glycerol dehydrogenase: Avi_6106.
  Nicotinamide-beta-riboside <=> Nicotinamide. Nicotinamide-beta-riboside + Orthophosphate <=> Nicotinamide + alpha-D-Ribose 1-phosphate (R02294, EC 2.4.2.1). Catalysed by purine-nucleoside phosphorylase: Avi_0263.
  Nicotinamide-beta-riboside <=> Nicotinamide D-ribonucleotide. Nicotinamide D-ribonucleotide + H2O <=> Nicotinamide-beta-riboside + Orthophosphate (R02323, EC 3.1.3.5). Catalysed by 5'/3'-nucleotidase: surE; 5'-nucleotidase / UDP-sugar diphosphatase: Avi_3711.
  Nicotinamide D-ribonucleotide <=> NAD+. NAD+ + H2O <=> AMP + Nicotinamide D-ribonucleotide (R00103, EC 3.6.1.22, 3.6.1.9). Catalysed by NAD+ diphosphatase: Avi_0108; nucleoside triphosphate diphosphatase: mazG.
  Nicotinamide D-ribonucleotide <=> NAD+. ATP + Nicotinamide D-ribonucleotide <=> Diphosphate + NAD+ (R00137, EC 2.7.7.18). Catalysed by nicotinate-nucleotide adenylyltransferase: nadD.
  Nicotinamide D-ribonucleotide <=> Nicotinamide. Nicotinamide D-ribonucleotide + Diphosphate <=> Nicotinamide + 5-Phospho-alpha-D-ribose 1-diphosphate (R01271, EC 2.4.2.12). Catalysed by nicotinamide phosphoribosyltransferase: Avi_0131.
  Nicotinamide D-ribonucleotide <=> Nicotinate D-ribonucleotide. Nicotinamide D-ribonucleotide + H2O <=> Nicotinate D-ribonucleotide + Ammonia (R02322, EC 3.5.1.42). Catalysed by nicotinamide-nucleotide amidase: cinA (Avi_2130).
  L-Rhamnose <=> L-Rhamnulose (R02437, EC 5.3.1.14). Catalysed by L-rhamnose isomerase / sugar isomerase: rhaI (Avi_6263).
  Deoxycytidine <=> Deoxyuridine. Deoxycytidine + H2O <=> Deoxyuridine + Ammonia (R02485, EC 3.5.4.5). Catalysed by cytidine deaminase: cdd.
  Deoxyuridine <=> dUMP. ATP + Deoxyuridine <=> ADP + dUMP (R02099, EC 2.7.1.21). Catalysed by thymidine kinase: tdk.
  Deoxyuridine <=> dUMP. dUMP + H2O <=> Deoxyuridine + Orthophosphate (R02102, EC 3.1.3.5, 3.1.3.89). Catalysed by 5'/3'-nucleotidase: surE; 5'-nucleotidase: Avi_1461, Avi_6152; 5'-nucleotidase / UDP-sugar diphosphatase: Avi_3711.
  Deoxyuridine <=> Uracil. Deoxyuridine + Orthophosphate <=> Uracil + 2-Deoxy-D-ribose 1-phosphate (R02484, EC 2.4.2.4, 2.4.2.1). Catalysed by thymidine phosphorylase: deoA; purine-nucleoside phosphorylase: Avi_0263.
  (R)-Lactaldehyde <=> Methylglyoxal. (R)-Lactaldehyde + NAD+ <=> Methylglyoxal + NADH + H+ (R02527, EC 1.1.1.79). Catalysed by glyoxylate/hydroxypyruvate reductase: Avi_0248, Avi_5861.
  (R)-S-Lactoylglutathione <=> Methylglyoxal. (R)-S-Lactoylglutathione <=> Glutathione + Methylglyoxal (R02530, EC 4.4.1.5). Catalysed by lactoylglutathione lyase: gloA (Avi_2283).
  beta-D-Fructose 6-phosphate <=> alpha-D-Glucose 6-phosphate. alpha-D-Glucose 6-phosphate <=> beta-D-Fructose 6-phosphate (R02740, EC 5.3.1.9). Catalysed by glucose-6-phosphate isomerase: pgi.
  2-Deoxy-D-ribose 1-phosphate <=> 2-Deoxy-D-ribose 5-phosphate (R02749, EC 5.4.2.7). Catalysed by phosphopentomutase: deoB.
  2-Deoxy-D-ribose 5-phosphate <=> D-Glyceraldehyde 3-phosphate. 2-Deoxy-D-ribose 5-phosphate <=> D-Glyceraldehyde 3-phosphate + Acetaldehyde (R01066, EC 4.1.2.4). Catalysed by deoxyribose-phosphate aldolase: deoC (Avi_0264).
  2-Deoxy-D-ribose 5-phosphate <=> Deoxyribose. 2-Deoxy-D-ribose 5-phosphate + ADP <=> Deoxyribose + ATP (R02750, EC 2.7.1.15). Catalysed by ribokinase: rbsK, Avi_7369.
  3-Oxoacyl-[acyl-carrier protein] <=> (3R)-3-Hydroxyacyl-[acyl-carrier protein]. (3R)-3-Hydroxyacyl-[acyl-carrier protein] + NADP+ <=> 3-Oxoacyl-[acyl-carrier protein] + NADPH + H+ (R02767, EC 1.1.1.100). Catalysed by 3-oxoacyl-[acyl-carrier protein] reductase: Avi_1391, fabG, Avi_5308, Avi_5877, Avi_5878.
  (3R)-3-Hydroxyacyl-[acyl-carrier protein] <=> trans-2,3-Dehydroacyl-[acyl-carrier protein]. (3R)-3-Hydroxyacyl-[acyl-carrier protein] <=> trans-2,3-Dehydroacyl-[acyl-carrier protein] + H2O (R10208, EC 4.2.1.59). Catalysed by 3-hydroxyacyl-[acyl-carrier protein] dehydratase / trans-2-decenoyl-[acyl-carrier protein] isomerase: fabA; 3-hydroxyacyl-[acyl-carrier-protein] dehydratase: Avi_2030, fabZ.
  UDP-N-acetylmuramoyl-L-alanine <=> UDP-N-acetylmuramoyl-L-alanyl-D-glutamate. ATP + UDP-N-acetylmuramoyl-L-alanine + D-Glutamate <=> ADP + Orthophosphate + UDP-N-acetylmuramoyl-L-alanyl-D-glutamate (R02783, EC 6.3.2.9). Catalysed by UDP-N-acetylmuramoylalanine--D-glutamate ligase: murD (Avi_2893).
  UDP-N-acetylmuramoyl-L-alanyl-gamma-D-glutamyl-L-lysine <=> UDPMurNAc(oyl-L-Ala-D-gamma-Glu-L-Lys-D-Ala-D-Ala). ATP + UDP-N-acetylmuramoyl-L-alanyl-gamma-D-glutamyl-L-lysine + D-Alanyl-D-alanine <=> ADP + Orthophosphate + UDPMurNAc(oyl-L-Ala-D-gamma-Glu-L-Lys-D-Ala-D-Ala) (R04573, EC 6.3.2.10). Catalysed by UDP-N-acetylmuramoyl-tripeptide--D-alanyl-D-alanine ligase: murF.
  UDPMurNAc(oyl-L-Ala-D-gamma-Glu-L-Lys-D-Ala-D-Ala) <=> MurAc(oyl-L-Ala-D-gamma-Glu-L-Lys-D-Ala-D-Ala)-diphospho-undecaprenol. UDPMurNAc(oyl-L-Ala-D-gamma-Glu-L-Lys-D-Ala-D-Ala) + di-trans,poly-cis-Undecaprenyl phosphate <=> UMP + MurAc(oyl-L-Ala-D-gamma-Glu-L-Lys-D-Ala-D-Ala)-diphospho-undecaprenol (R05629, EC 2.7.8.13). Catalysed by phospho-N-acetylmuramoyl-pentapeptide-transferase: mraY.
  MurAc(oyl-L-Ala-D-gamma-Glu-L-Lys-D-Ala-D-Ala)-diphospho-undecaprenol <=> Undecaprenyl-diphospho-N-acetylmuramoyl-(N-acetylglucosamine)-L-alanyl-gamma-D-glutamyl-L-lysyl-D-alanyl-D-alanine. MurAc(oyl-L-Ala-D-gamma-Glu-L-Lys-D-Ala-D-Ala)-diphospho-undecaprenol + UDP-N-acetyl-alpha-D-glucosamine <=> Undecaprenyl-diphospho-N-acetylmuramoyl-(N-acetylglucosamine)-L-alanyl-gamma-D-glutamyl-L-lysyl-D-alanyl-D-alanine + UDP (R05662, EC 2.4.1.227). Catalysed by UDP-N-acetylglucosamine--N-acetylmuramyl-(pentapeptide) pyrophosphoryl-undecaprenol N-acetylglucosamine transferase: murG.
  XTP <=> Xanthosine 5'-phosphate. XTP + H2O <=> Xanthosine 5'-phosphate + Diphosphate (R02720, EC 3.6.1.66). Catalysed by XTP/dITP diphosphohydrolase: rdgB.
  5-Hydroxyindoleacetaldehyde <=> Serotonin. Serotonin + H2O + Oxygen <=> 5-Hydroxyindoleacetaldehyde + Ammonia + Hydrogen peroxide (R02908, EC 1.4.3.4). Catalysed by monoamine oxidase: Avi_2873.
  Pantetheine <=> Pantetheine 4'-phosphate. ATP + Pantetheine <=> ADP + Pantetheine 4'-phosphate (R02971, EC 2.7.1.33). Catalysed by type I pantothenate kinase: panK.
  3-Mercaptolactate <=> Mercaptopyruvate. 3-Mercaptolactate + NAD+ <=> Mercaptopyruvate + NADH + H+ (R03104, EC 1.1.1.27). Catalysed by L-lactate dehydrogenase: mdh.
  UDP-N-acetylmuramoyl-L-alanine <=> UDP-N-acetylmuramate. ATP + UDP-N-acetylmuramate + L-Alanine <=> ADP + Orthophosphate + UDP-N-acetylmuramoyl-L-alanine (R03193, EC 6.3.2.8). Catalysed by UDP-N-acetylmuramate--alanine ligase: murC (Avi_2890).
  4-Trimethylammoniobutanal <=> 4-Trimethylammoniobutanoate. 4-Trimethylammoniobutanal + NAD+ + H2O <=> 4-Trimethylammoniobutanoate + NADH + H+ (R03283, EC 1.2.1.3). Catalysed by aldehyde dehydrogenase (NAD+): Avi_3559, vdh, Avi_5673, Avi_8188.
  4-Trimethylammoniobutanoate <=> Carnitine. 4-Trimethylammoniobutanoate + 2-Oxoglutarate + Oxygen <=> Carnitine + Succinate + CO2 (R02397, EC 1.14.11.1). Catalysed by gamma-butyrobetaine dioxygenase: Avi_3411.
  2-Carboxy-2,5-dihydro-5-oxofuran-2-acetate <=> 3-Carboxy-cis,cis-muconate (R03307, EC 5.5.1.2). Catalysed by 3-carboxy-cis,cis-muconate cycloisomerase: pcaB (Avi_6130).
  3-Carboxy-cis,cis-muconate <=> 3,4-Dihydroxybenzoate. 3,4-Dihydroxybenzoate + Oxygen <=> 3-Carboxy-cis,cis-muconate (R01631, EC 1.13.11.3). Catalysed by protocatechuate 3,4-dioxygenase, alpha subunit: pcaG (Avi_6129); protocatechuate 3,4-dioxygenase, beta subunit: pcaH (Avi_6128).
  2-Carboxy-2,5-dihydro-5-oxofuran-2-acetate <=> 2-Oxo-2,3-dihydrofuran-5-acetate. 2-Carboxy-2,5-dihydro-5-oxofuran-2-acetate <=> 2-Oxo-2,3-dihydrofuran-5-acetate + CO2 (R03470, EC 4.1.1.44). Catalysed by 4-carboxymuconolactone decarboxylase: pcaC (Avi_6127), Avi_7432.
  2',3'-Cyclic AMP <=> 3'-AMP. 2',3'-Cyclic AMP + H2O <=> 3'-AMP (R03537, EC 3.1.4.16). Catalysed by 2',3'-cyclic-nucleotide 2'-phosphodiesterase / 3'-nucleotidase: cpdB (Avi_2492); 2',3'-cyclic-nucleotide 2'-phosphodiesterase: Avi_3650.
  3'-AMP <=> Adenosine. 3'-AMP + H2O <=> Adenosine + Orthophosphate (R01562, EC 3.1.3.6). Catalysed by 2',3'-cyclic-nucleotide 2'-phosphodiesterase / 3'-nucleotidase: cpdB; 5'/3'-nucleotidase: surE.
  2',3'-Cyclic UMP <=> 3'-UMP. 2',3'-Cyclic UMP + H2O <=> 3'-UMP (R03538, EC 3.1.4.16). Catalysed by 2',3'-cyclic-nucleotide 2'-phosphodiesterase / 3'-nucleotidase: cpdB; 2',3'-cyclic-nucleotide 2'-phosphodiesterase: Avi_3650.
  3'-UMP <=> Uridine. 3'-UMP + H2O <=> Uridine + Orthophosphate (R01877, EC 3.1.3.6). Catalysed by 2',3'-cyclic-nucleotide 2'-phosphodiesterase / 3'-nucleotidase: cpdB; 5'/3'-nucleotidase: surE.
  Carbamate <=> Carbamoyl phosphate. ATP + Carbamate <=> ADP + Carbamoyl phosphate (R01395, EC 6.3.5.5). Catalysed by carbamoyl-phosphate synthase large subunit: carB; carbamoyl-phosphate synthase small subunit: carA.
  L-Selenocysteine <=> L-Alanine + Hydrogen selenide. L-Selenocysteine + Reduced acceptor <=> Hydrogen selenide + L-Alanine + Acceptor (R03599, EC 4.4.1.16). Catalysed by cysteine desulfurase / selenocysteine lyase: Avi_2440.
  Selenophosphoric acid <=> L-Selenocysteinyl-tRNA(Sec). L-Seryl-tRNA(Sec) + Selenophosphoric acid <=> L-Selenocysteinyl-tRNA(Sec) + Orthophosphate (R08219, EC 2.9.1.1). Catalysed by L-seryl-tRNA(Ser) seleniumtransferase: selA (Avi_5094).
  5,6-Dihydroxyindole <=> Indole-5,6-quinone. 2 5,6-Dihydroxyindole + Oxygen <=> 2 Indole-5,6-quinone + 2 H2O (R04884, EC 1.14.18.1). Catalysed by tyrosinase: Avi_2427.
  2-Dehydro-3-deoxy-L-fuconate <=> L-Fuconate. L-Fuconate <=> 2-Dehydro-3-deoxy-L-fuconate + H2O (R03688, EC 4.2.1.68). Catalysed by L-fuconate dehydratase: Avi_5129.
  Aminoacetone <=> Methylglyoxal. Aminoacetone + H2O + Oxygen <=> Methylglyoxal + Ammonia + Hydrogen peroxide (R02529, EC 1.4.3.4). Catalysed by monoamine oxidase: Avi_2873.
  Phylloquinone <=> Phylloquinol. Phylloquinone + NADH + H+ <=> Phylloquinol + NAD+ (R03816, EC 1.6.5.2). Catalysed by NAD(P)H dehydrogenase (quinone): Avi_3555; NAD(P)H dehydrogenase (quinone): Avi_2793.
  Glutaminyl-tRNA <=> L-Glutamyl-tRNA(Gln). Glutaminyl-tRNA + L-Glutamate + Orthophosphate + ADP <=> L-Glutamyl-tRNA(Gln) + L-Glutamine + ATP + H2O (R03905, EC 6.3.5.7). Catalysed by aspartyl-tRNA(Asn)/glutamyl-tRNA(Gln) amidotransferase subunit A: gatA (Avi_1773), gatA (Avi_5648), gatA (Avi_5886), gatA (Avi_7392); aspartyl-tRNA(Asn)/glutamyl-tRNA(Gln) amidotransferase subunit B: gatB (Avi_1781); aspartyl-tRNA(Asn)/glutamyl-tRNA(Gln) amidotransferase subunit C: gatC (Avi_1770).
  2',3'-Cyclic CMP <=> 3'-CMP. 2',3'-Cyclic CMP + H2O <=> 3'-CMP (R03929, EC 3.1.4.16). Catalysed by 2',3'-cyclic-nucleotide 2'-phosphodiesterase / 3'-nucleotidase: cpdB; 2',3'-cyclic-nucleotide 2'-phosphodiesterase: Avi_3650.
  3'-CMP <=> Cytidine. 3'-CMP + H2O <=> Cytidine + Orthophosphate (R02370, EC 3.1.3.6). Catalysed by 2',3'-cyclic-nucleotide 2'-phosphodiesterase / 3'-nucleotidase: cpdB; 5'/3'-nucleotidase: surE.
  3-Hydroxyisovaleryl-CoA <=> 3-Methylcrotonyl-CoA. 3-Hydroxyisovaleryl-CoA <=> 3-Methylcrotonyl-CoA + H2O (R04137, EC 4.2.1.17). Catalysed by 3-hydroxyacyl-CoA dehydrogenase / enoyl-CoA hydratase / 3-hydroxybutyryl-CoA epimerase: fadB.
  Globoside <=> alpha-D-Galactosyl-(1->4)-beta-D-galactosyl-(1->4)-beta-D-glucosyl-(1<->1)-ceramide. alpha-D-Galactosyl-(1->4)-beta-D-galactosyl-(1->4)-beta-D-glucosyl-(1<->1)-ceramide + N-Acetyl-D-galactosamine <=> Globoside + H2O (R04184, EC 3.2.1.52). Catalysed by hexosaminidase: Avi_6251.
  alpha-D-Galactosyl-(1->4)-beta-D-galactosyl-(1->4)-beta-D-glucosyl-(1<->1)-ceramide <=> Lactosylceramide. alpha-D-Galactosyl-(1->4)-beta-D-galactosyl-(1->4)-beta-D-glucosyl-(1<->1)-ceramide + H2O <=> D-Galactose + Lactosylceramide (R03618, EC 3.2.1.22). Catalysed by alpha-galactosidase: melA; alpha-galactosidase: Avi_5740.
  (2S,3S)-3-Hydroxy-2-methylbutanoyl-CoA <=> 2-Methylacetoacetyl-CoA. (2S,3S)-3-Hydroxy-2-methylbutanoyl-CoA + NAD+ <=> 2-Methylacetoacetyl-CoA + NADH + H+ (R04203, EC 1.1.1.35). Catalysed by 3-hydroxyacyl-CoA dehydrogenase / enoyl-CoA hydratase / 3-hydroxybutyryl-CoA epimerase: fadB.
  (2S,3S)-3-Hydroxy-2-methylbutanoyl-CoA <=> 2-Methylbut-2-enoyl-CoA. (2S,3S)-3-Hydroxy-2-methylbutanoyl-CoA <=> 2-Methylbut-2-enoyl-CoA + H2O (R04204, EC 4.2.1.17). Catalysed by 3-hydroxyacyl-CoA dehydrogenase / enoyl-CoA hydratase / 3-hydroxybutyryl-CoA epimerase: fadB.
  2-Methylbut-2-enoyl-CoA <=> (S)-2-Methylbutanoyl-CoA. (S)-2-Methylbutanoyl-CoA + Acceptor <=> 2-Methylbut-2-enoyl-CoA + Reduced acceptor (R03172, EC 1.3.8.7). Catalysed by acyl-CoA dehydrogenase: acd.
  trans-3-Hydroxy-L-proline <=> 1-Pyrroline-2-carboxylate. trans-3-Hydroxy-L-proline <=> 1-Pyrroline-2-carboxylate + H2O (R04374, EC 4.2.1.77). Catalysed by trans-L-3-hydroxyproline dehydratase: Avi_7022.
  O-1-Alk-1-enyl-2-acyl-sn-glycero-3-phosphoethanolamine <=> 1-Alkenyl-2-acylglycerol. O-1-Alk-1-enyl-2-acyl-sn-glycero-3-phosphoethanolamine + H2O <=> 1-Alkenyl-2-acylglycerol + Ethanolamine phosphate (R07381, EC 3.1.4.3). Catalysed by phospholipase C: Avi_2739, Avi_3801.
  N-Acetyl-D-galactosaminyl-(N-acetylneuraminyl)-D-galactosyl-D-glucosylceramide <=> GM3. N-Acetyl-D-galactosaminyl-(N-acetylneuraminyl)-D-galactosyl-D-glucosylceramide + H2O <=> GM3 + N-Acetyl-D-galactosamine (R04586, EC 3.2.1.52). Catalysed by hexosaminidase: Avi_6251.
  3-(3-Hydroxyphenyl)propanoic acid <=> 3-(2,3-Dihydroxyphenyl)propanoate. 3-(3-Hydroxyphenyl)propanoic acid + Oxygen + NADH + H+ <=> 3-(2,3-Dihydroxyphenyl)propanoate + H2O + NAD+ (R06786, EC 1.14.13.127). Catalysed by 3-(3-hydroxy-phenyl)propionate hydroxylase: Avi_5443, Avi_7425.
  Phenylpropanoate <=> cis-3-(Carboxy-ethyl)-3,5-cyclo-hexadiene-1,2-diol. Phenylpropanoate + Oxygen + NADH + H+ <=> cis-3-(Carboxy-ethyl)-3,5-cyclo-hexadiene-1,2-diol + NAD+ (R06782, EC 1.14.12.19). Catalysed by 3-phenylpropionate/trans-cinnamate dioxygenase ferredoxin reductase component: Avi_1426, Avi_7682.
  5-Hydroxyindoleacetaldehyde <=> 5-Hydroxyindoleacetate. 5-Hydroxyindoleacetaldehyde + NAD+ + H2O <=> 5-Hydroxyindoleacetate + H+ + NADH (R04903, EC 1.2.1.3). Catalysed by aldehyde dehydrogenase (NAD+): Avi_3559, vdh, Avi_5673, Avi_8188.
  5-Hydroxykynurenamine <=> 4,6-Dihydroxyquinoline. 5-Hydroxykynurenamine + H2O + Oxygen <=> 4,6-Dihydroxyquinoline + Ammonia + Hydrogen peroxide + H2O (R04908, EC 1.4.3.4). Catalysed by monoamine oxidase: Avi_2873.
  L-Selenocystathionine <=> Selenohomocysteine. L-Selenocystathionine + H2O <=> Selenohomocysteine + Ammonia + Pyruvate (R04941, EC 4.4.1.13). Catalysed by cysteine-S-conjugate beta-lyase: metC.
  Selenohomocysteine <=> L-Selenomethionine. Selenohomocysteine + 5-Methyltetrahydropteroyltri-L-glutamate <=> L-Selenomethionine + Tetrahydropteroyltri-L-glutamate (R09365, EC 2.1.1.13). Catalysed by 5-methyltetrahydrofolate--homocysteine methyltransferase: metH.
  L-Selenomethionine <=> Selenomethionyl-tRNA(Met). ATP + L-Selenomethionine + tRNA(Met) <=> AMP + Diphosphate + Selenomethionyl-tRNA(Met) (R04773, EC 6.1.1.10). Catalysed by methionyl-tRNA synthetase: metS (Avi_2158).
  GA2 <=> Lactosylceramide. GA2 + H2O <=> Lactosylceramide + N-Acetyl-D-galactosamine (R03492, EC 3.2.1.52). Catalysed by hexosaminidase: Avi_6251.
  2',3'-Cyclic GMP <=> Guanosine 3'-phosphate. 2',3'-Cyclic GMP + H2O <=> Guanosine 3'-phosphate (R05135, EC 3.1.4.16). Catalysed by 2',3'-cyclic-nucleotide 2'-phosphodiesterase / 3'-nucleotidase: cpdB; 2',3'-cyclic-nucleotide 2'-phosphodiesterase: Avi_3650.
  Guanosine 3'-phosphate <=> Guanosine. Guanosine 3'-phosphate + H2O <=> Guanosine + Orthophosphate (R02148, EC 3.1.3.6). Catalysed by 2',3'-cyclic-nucleotide 2'-phosphodiesterase / 3'-nucleotidase: cpdB; 5'/3'-nucleotidase: surE.
  trans-3-Chloroacrylic acid <=> trans-3-Chloroallyl aldehyde. trans-3-Chloroallyl aldehyde + H2O <=> trans-3-Chloroacrylic acid + 2 H+ (R05237, EC 1.2.1.3). Catalysed by aldehyde dehydrogenase (NAD+): Avi_3559, vdh, Avi_5673, Avi_8188.
  trans-3-Chloroallyl aldehyde <=> trans-3-Chloro-2-propene-1-ol. trans-3-Chloro-2-propene-1-ol + NAD+ <=> trans-3-Chloroallyl aldehyde + NADH + H+ (R05233, EC 1.1.1.1). Catalysed by alcohol dehydrogenase: Avi_2036; S-(hydroxymethyl)glutathione dehydrogenase / alcohol dehydrogenase: adhC; alcohol dehydrogenase, propanol-preferring: adhP.
  cis-3-Chloroacrylic acid <=> cis-3-Chloroallyl aldehyde. cis-3-Chloroallyl aldehyde + H2O <=> cis-3-Chloroacrylic acid + 2 H+ (R05238, EC 1.2.1.3). Catalysed by aldehyde dehydrogenase (NAD+): Avi_3559, vdh, Avi_5673, Avi_8188.
  cis-3-Chloroallyl aldehyde <=> cis-3-Chloro-2-propene-1-ol. cis-3-Chloro-2-propene-1-ol + NAD+ <=> cis-3-Chloroallyl aldehyde + NADH + H+ (R05234, EC 1.1.1.1). Catalysed by alcohol dehydrogenase: Avi_2036; S-(hydroxymethyl)glutathione dehydrogenase / alcohol dehydrogenase: adhC; alcohol dehydrogenase, propanol-preferring: adhP.
  Chloroacetic acid <=> Chloroacetaldehyde. Chloroacetaldehyde + NAD+ + H2O <=> Chloroacetic acid + NADH + H+ (R05286, EC 1.2.1.3). Catalysed by aldehyde dehydrogenase (NAD+): Avi_3559, vdh, Avi_5673, Avi_8188.
  Chloroacetic acid <=> Glycolate. Chloroacetic acid + H2O <=> Glycolate + Hydrochloric acid (R05287, EC 3.8.1.2). Catalysed by 2-haloacid dehalogenase: Avi_1090, dehII (Avi_5670).
  2-Chloromaleylacetate <=> 2-Maleylacetate. 2-Chloromaleylacetate + NADH <=> 2-Maleylacetate + NAD+ + Cl- (R05355, EC 1.3.1.32). Catalysed by maleylacetate reductase: macA.
  cis-2-Chloro-4-carboxymethylenebut-2-en-1,4-olide <=> 2-Chloromaleylacetate. cis-2-Chloro-4-carboxymethylenebut-2-en-1,4-olide + H2O <=> 2-Chloromaleylacetate (R05511, EC 3.1.1.45). Catalysed by carboxymethylenebutenolidase: dlhH.
  4-Chlorophenol <=> 4-Chlorocatechol. 4-Chlorophenol + Oxygen + NADPH + H+ <=> 4-Chlorocatechol + NADP+ + H2O (R05441, EC 1.14.13.20). Catalysed by 2,4-dichlorophenol 6-monooxygenase: Avi_7439.
  4-Chlorocatechol <=> 5-Chloro-2-hydroxymuconic semialdehyde. 4-Chlorocatechol + Oxygen <=> 5-Chloro-2-hydroxymuconic semialdehyde (R05406, EC 1.13.11.2). Catalysed by catechol 2,3-dioxygenase: Avi_5079, Avi_5318; catechol 2,3-dioxygenase: Avi_1264.
  Cyanuric acid <=> 1-Carboxybiuret. Cyanuric acid + H2O <=> 1-Carboxybiuret (R12332, EC 3.5.2.15). Catalysed by cyanuric acid amidohydrolase: Avi_5653.
  Biuret <=> Urea-1-carboxylate. Biuret + H2O <=> Urea-1-carboxylate + Ammonia (R05563, EC 3.5.1.84). Catalysed by biuret amidohydrolase: Avi_5651, Avi_5654.
  Cobalt-precorrin 3 <=> Cobalt-precorrin 4. Cobalt-precorrin 3 + S-Adenosyl-L-methionine <=> Cobalt-precorrin 4 + S-Adenosyl-L-homocysteine (R05809, EC 2.1.1.131). Catalysed by cobalt-precorrin 5A hydrolase / cobalt-factor III methyltransferase / precorrin-3B C17-methyltransferase: cobJ.
  L-Allothreonine <=> Glycine. L-Allothreonine <=> Glycine + Acetaldehyde (R06171, EC 4.1.2.48). Catalysed by threonine aldolase: Avi_3736.
  (R,R)-Tartaric acid <=> 2-Hydroxy-3-oxosuccinate. (R,R)-Tartaric acid + NAD+ <=> 2-Hydroxy-3-oxosuccinate + NADH + H+ (R06180, EC 1.1.1.93). Catalysed by tartrate dehydrogenase/decarboxylase / D-malate dehydrogenase: Avi_9120.
  4-Fluoromuconolactone <=> 2-Maleylacetate. 4-Fluoromuconolactone + H2O <=> 2-Maleylacetate + Hydrofluoric acid (R08121, EC 3.1.1.45). Catalysed by carboxymethylenebutenolidase: dlhH.
  FADH2 <=> FAD. FADH2 + NAD+ <=> FAD + NADH + H+ (R09748, EC 1.5.1.36). Catalysed by flavin-dependent trigonelline monooxygenase, reductase component: Avi_6086.
  1D-chiro-Inositol <=> 1-Keto-D-chiro-inositol. 1D-chiro-Inositol + NAD+ <=> 1-Keto-D-chiro-inositol + NADH + H+ (R09951, EC 1.1.1.369). Catalysed by myo-inositol 2-dehydrogenase / D-chiro-inositol 1-dehydrogenase: idhA.
  Linamarin <=> Acetone cyanohydrin. Linamarin + H2O <=> Acetone cyanohydrin + beta-D-Glucose (R10040, EC 3.2.1.21). Catalysed by beta-glucosidase: Avi_0107, Avi_6257; beta-glucosidase: bgl.
  Nitroalkane <=> Nitrite. Nitroalkane + H2O + Oxygen <=> Aldehyde + Nitrite + Hydrogen peroxide (R10388, EC 1.7.3.1). Catalysed by nitroalkane oxidase: Avi_7637.
  Nitroalkane <=> Nitrite. Nitroalkane + H2O + Oxygen <=> Ketone + Nitrite + Hydrogen peroxide (R10389, EC 1.7.3.1). Catalysed by nitroalkane oxidase: Avi_7637.
  2-Dehydro-3-deoxy-L-fuconate <=> 2,4-Diketo-3-deoxy-L-fuconate. 2-Dehydro-3-deoxy-L-fuconate + NAD+ <=> 2,4-Diketo-3-deoxy-L-fuconate + NADH + H+ (R10690, EC 1.1.1.434). Catalysed by 2-dehydro-3-deoxy-L-fuconate 4-dehydrogenase: Avi_5692.
  Propane-1,2-diol <=> Hydroxyacetone. Propane-1,2-diol + NAD+ <=> Hydroxyacetone + NADH + H+ (R10717, EC 1.1.1.6). Catalysed by glycerol dehydrogenase: Avi_6106.
  (S)-2-Aminobutanoate <=> 2-Oxobutanoate. (S)-2-Aminobutanoate + 2-Oxoglutarate <=> 2-Oxobutanoate + L-Glutamate (R10991, EC 2.6.1.42). Catalysed by branched-chain amino acid aminotransferase: ilvE, Avi_1393.
  (S)-2-Aminobutanoate <=> gamma-L-Glutamyl-L-2-aminobutyrate. ATP + L-Glutamate + (S)-2-Aminobutanoate <=> ADP + Orthophosphate + gamma-L-Glutamyl-L-2-aminobutyrate (R10993, EC 6.3.2.2). Catalysed by glutamate---cysteine ligase: Avi_5779.
  gamma-L-Glutamyl-L-2-aminobutyrate <=> Ophthalmate. ATP + gamma-L-Glutamyl-L-2-aminobutyrate + Glycine <=> ADP + Orthophosphate + Ophthalmate (R10994, EC 6.3.2.3). Catalysed by glutathione synthase: gshB.
  Oxamate <=> Oxalate. Oxamate + H2O <=> Oxalate + Ammonia (R11617, EC 3.5.1.126). Catalysed by oxamate amidohydrolase: ggt (Avi_2100).
  H. pylori KDO2-lipid IVA <=> Stearoyl-KDO2-lipid IVA. Octadecanoyl-[acyl-carrier protein] + H. pylori KDO2-lipid IVA <=> Stearoyl-KDO2-lipid IVA + Acyl-carrier protein (R12193, EC 2.3.1.-). Catalysed by Kdo2-lipid IVA lauroyltransferase/acyltransferase: msbB.
  Acyl-[acyl-carrier protein] <=> Acyl phosphate. Acyl-[acyl-carrier protein] + Orthophosphate <=> Acyl phosphate + Acyl-carrier protein (R12240, EC 2.3.1.274). Catalysed by phosphate acyltransferase: plsX (Avi_1628).
  Daidzin <=> Daidzein. Daidzin + H2O <=> Daidzein + beta-D-Glucose (R13051, EC 3.2.1.21). Catalysed by beta-glucosidase: Avi_0107, Avi_6257; beta-glucosidase: bgl.
  Triuret <=> 1-Carboxybiuret. Triuret + H2O <=> 1-Carboxybiuret + Ammonia (R13636, EC 3.5.2.-). Catalysed by triuret hydrolase: Avi_5651.
  Acyl-[acyl-carrier protein] + Malonyl-[acyl-carrier protein] <=> 3-Oxoacyl-[acyl-carrier protein] + CO2 + Acyl-carrier protein (R02768, EC 2.3.1.179, 2.3.1.41). Catalysed by 3-oxoacyl-[acyl-carrier-protein] synthase I: fabB; 3-oxoacyl-[acyl-carrier-protein] synthase II: fabF, Avi_2033.

[Other genes on the map]
  ccoN (Avi_2092): cytochrome c oxidase cbb3-type subunit I [K00404; EC 7.1.1.9]
  ccoO (Avi_2093): cytochrome c oxidase cbb3-type subunit II [K00405]
  ccoP (Avi_2096): cytochrome c oxidase cbb3-type subunit III [K00406]
  fixQ (Avi_2094): cytochrome c oxidase FixQ chain [K00407]
  petA (Avi_3205): ubiquinol-cytochrome c reductase iron-sulfur subunit [K00411; EC 7.1.1.8]
  fbcB (Avi_3204): ubiquinol-cytochrome c reductase cytochrome b subunit [K00412]
  fbcC (Avi_3203): cytochrome c1 [K00413]
  atpB (Avi_0929): ATP synthase [K02108]
  atpB (Avi_0931): ATP synthase [K02109]
  atpF (Avi_0934): ATP synthase F0 B subunit [K02109]
  atpC (Avi_0930): ATP synthase C chain [K02110]
  atpA (Avi_4108): ATP synthase F1, alpha subunit [K02111; EC 7.1.2.2, 7.2.2.1]
  atpD (Avi_4106): ATP synthase F1, beta subunit [K02112; EC 7.1.2.2, 7.2.2.1]
  atpH (Avi_4110): ATP synthase F1, delta subunit [K02113]
  atpC (Avi_4104): ATP synthase C chain [K02114]
  atpG (Avi_4107): ATP synthase F1, gamma subunit [K02115]
  coxG (Avi_1044): cytochrome C oxidase assembly protein [K02258]
  ctaD (Avi_1041): cytochrome c oxidase subunit I [K02274; EC 7.1.1.9]
  coxB (Avi_1039): cytochrome c oxidase subunit II [K02275; EC 7.1.1.9]
  coxC (Avi_1045): cytochrome c oxidase subunit III [K02276; EC 7.1.1.9]
  cyoC (Avi_6214): cytochrome o ubiquinol oxidase subunit III [K02299]
  cyoD (Avi_6213): cytochrome o ubiquinol oxidase subunit IV [K02300]
  Avi_5973: conserved hypothetical protein [K02431; EC 5.1.3.29]
  Avi_6095: conserved hypothetical protein [K02431; EC 5.1.3.29]
  Avi_7353: conserved hypothetical protein [K02431; EC 5.1.3.29]
  Avi_7360: conserved hypothetical protein [K02431; EC 5.1.3.29]
  Avi_2897: penicillin binding protein 2 [K03587; EC 3.4.16.4]
  pbpB2 (Avi_9532): penicillin-binding protein [K03587; EC 3.4.16.4]
  mtgA (Avi_4339): monofunctional biosynthetic peptidoglycan transglycosylase [K03814; EC 2.4.99.28]
  ndh (Avi_0853): NADH dehydrogenase [K03885; EC 1.6.5.9]
  pbpC (Avi_0305): penicillin-binding protein [K05366; EC 2.4.99.28, 3.4.16.4]
  Avi_1323: penicillin binding protein [K05366; EC 2.4.99.28, 3.4.16.4]
  mrcA (Avi_1797): penicillin-binding protein 1a [K05366; EC 2.4.99.28, 3.4.16.4]
  pbpC (Avi_3922): penicillin-binding protein [K05367; EC 2.4.99.28]
  Avi_1030: D-alanyl-D-alanine carboxypeptidase (penicillin binding protein) [K07258; EC 3.4.16.4]
  dacF (Avi_2154): D-alanyl-D-alanine carboxypeptidase 1 penicillin-binding protein [K07258; EC 3.4.16.4]
  dacF (Avi_2194): D-alanyl-D-alanine carboxypeptidase 1 penicillin-binding protein [K07258; EC 3.4.16.4]
  cycM (Avi_0102): cytochrome c [K08738]
  gcvT (Avi_5560): glycine cleavage system T protein aminomethyltransferase [K15066; EC 2.1.1.341]
  Avi_2967: conserved hypothetical protein [K18479; EC 5.3.1.31]

Name of this pathway: Metabolic pathways - Allorhizobium ampelinum
KEGG pathway avi01100

[Modules complete in this genome]
  Valine/isoleucine biosynthesis, pyruvate => valine / 2-oxobutanoate => isoleucine (M00019)
  Serine biosynthesis, glycerate-3P => serine (M00020)
  Cysteine biosynthesis, serine => cysteine (M00021)
  Shikimate pathway, phosphoenolpyruvate + erythrose-4P => chorismate (M00022)
  Tryptophan biosynthesis, chorismate => tryptophan (M00023)
  Tetrahydrofolate biosynthesis, GTP => THF (M00126)
  Histidine biosynthesis, PRPP => histidine (M00026)
  Ornithine biosynthesis, glutamate => ornithine (M00028)
  Pyrimidine degradation, uracil => beta-alanine, thymine => 3-aminoisobutanoate (M00046)
  De novo purine biosynthesis, PRPP + glutamine => IMP (M00048)
  Adenine ribonucleotide biosynthesis, IMP => ADP,ATP (M00049)
  Guanine ribonucleotide biosynthesis, IMP => GDP,GTP (M00050)
  Pyrimidine ribonucleotide biosynthesis, UMP => UDP/UTP,CDP/CTP (M00052)
  Cytochrome c oxidase, cbb3-type (M00156)
  Polyamine biosynthesis, arginine => ornithine => putrescine (M00134)
  Deoxyribonucleotide biosynthesis, ADP/GDP/CDP/UDP => dATP/dGTP/dCTP/dUTP (M00053)
  beta-Oxidation, acyl-CoA synthesis (M00086)
  Glucuronate degradation, glucuronate => pyruvate + glyceraldehyde-3P (M00061)
  C1-unit interconversion, prokaryotes (M00140)
  Histidine degradation, histidine => N-formiminoglutamate => glutamate (M00045)
  NADH:quinone oxidoreductase, prokaryotes (M00144)
  Succinate dehydrogenase, prokaryotes (M00149)
  Citrate cycle, first carbon oxidation, oxaloacetate => 2-oxoglutarate (M00010)
  Citrate cycle, second carbon oxidation, 2-oxoglutarate => oxaloacetate (M00011)
  Glyoxylate cycle (M00012)
  Glycolysis, core module involving three-carbon compounds (M00002)
  Pentose phosphate pathway (Pentose phosphate cycle) (M00004)
  PRPP biosynthesis, ribose-5P => PRPP (M00005)
  Pentose phosphate pathway, oxidative phase, glucose-6P => ribulose-5P (M00006)
  NAD biosynthesis, aspartate => quinolinate => NAD (M00115)
  Glutathione biosynthesis, glutamate => glutathione (M00118)
  Pentose phosphate pathway, non-oxidative phase, fructose-6P => ribose-5P (M00007)
  Entner-Doudoroff pathway, glucose-6P => glyceraldehyde-3P + pyruvate (M00008)
  Citrate cycle (TCA cycle, Krebs cycle) (M00009)
  Proline biosynthesis, glutamate => proline (M00015)
  Lysine biosynthesis, succinyl-DAP pathway, aspartate => lysine (M00016)
  Threonine biosynthesis, aspartate => homoserine => threonine (M00018)
  Coenzyme A biosynthesis, pantothenate => CoA (M00120)
  Propanoyl-CoA metabolism, propanoyl-CoA => succinyl-CoA (M00741)
  Cytochrome bc1 complex respiratory unit (M00151)
  Cytochrome c oxidase, prokaryotes (M00155)
  UDP-Glc biosynthesis, Glc => UDP-Glc (M00549)
  Betaine biosynthesis, choline => betaine (M00555)
  Glycine cleavage system (M00621)
  Cytochrome o ubiquinol oxidase (M00417)
  Assimilatory nitrate reduction, nitrate => ammonia (M00531)
  Trehalose biosynthesis, D-glucose-1P => trehalose (M00565)
  Isoleucine biosynthesis, threonine => 2-oxobutanoate => isoleucine (M00570)
  F-type ATPase, prokaryotes and chloroplasts (M00157)
  Leucine biosynthesis, 2-oxoisovalerate => 2-oxoisocaproate (M00432)
  Fatty acid biosynthesis, initiation (M00082)
  Fatty acid biosynthesis, elongation (M00083)
  Pyruvate oxidation, pyruvate => acetyl-CoA (M00307)
  Phosphatidylcholine (PC) biosynthesis, PE => PC (M00091)
  Phosphatidylethanolamine (PE) biosynthesis, PA => PS => PE (M00093)
  CAM (Crassulacean acid metabolism), light (M00169)
  Arginine biosynthesis, ornithine => arginine (M00844)
  Glycogen degradation, glycogen => glucose-6P (M00855)
  dTDP-L-Rha biosynthesis, Glc-1P => dTDP-L-Rha (M00793)
  Glycogen biosynthesis, glucose-1P => glycogen/starch (M00854)
  Lipoic acid biosynthesis, plants and bacteria, octanoyl-ACP => dihydrolipoyl-E2/H (M00881)
  Molybdenum cofactor biosynthesis, GTP => molybdenum cofactor (M00880)
  Pyrimidine deoxyribonucleotide biosynthesis, UDP => dTTP (M00938)
  Betaine degradation, bacteria, betaine => pyruvate (M00975)
  Proline degradation, proline => glutamate (M00970)
  Guanine ribonucleotide degradation, GMP => Urate (M00959)
  UDP-GlcNAc biosynthesis, prokaryotes, Fru-6P => UDP-GlcNAc (M00909)
  Adenine ribonucleotide degradation, AMP => Urate (M00958)
  UDP-MurNAc biosynthesis, Fru-6P => UDP-MurNAc (M00995)
  PreQ1 biosynthesis, GTP => 7-Aminomethyl-7-deazaguanine (M00988)
  UDP-Xyl/L-Ara biosynthesis, UDP-Glc => UDP-Xyl => UDP-L-Ala (M00997)
  UDP-GlcA/GalA biosynthesis, UDP-Glc => UDP-GlcA => UDP-GalA (M00999)

[Related pathways]
  Glycolysis / Gluconeogenesis; Citrate cycle (TCA cycle); Pentose phosphate pathway; Pentose and glucuronate interconversions; Fructose and mannose metabolism; Galactose metabolism; Ascorbate and aldarate metabolism; Fatty acid biosynthesis; Fatty acid degradation; Mycolic acid biosynthesis; Ubiquinone and other terpenoid-quinone biosynthesis; Oxidative phosphorylation; Arginine biosynthesis; Purine metabolism; Pyrimidine metabolism; Alanine, aspartate and glutamate metabolism; Glycine, serine and threonine metabolism; Monobactam biosynthesis; Cysteine and methionine metabolism; Valine, leucine and isoleucine degradation; Valine, leucine and isoleucine biosynthesis; Lysine biosynthesis; Lysine degradation; Arginine and proline metabolism; Carbapenem biosynthesis; Histidine metabolism; Tyrosine metabolism; Phenylalanine metabolism; Chlorocyclohexane and chlorobenzene degradation; Benzoate degradation; Fluorobenzoate degradation; Tryptophan metabolism; Phenylalanine, tyrosine and tryptophan biosynthesis; Novobiocin biosynthesis; beta-Alanine metabolism; Taurine and hypotaurine metabolism; Phosphonate and phosphinate metabolism; Selenocompound metabolism; Cyanoamino acid metabolism; D-Amino acid metabolism; Glutathione metabolism; Starch and sucrose metabolism; Other glycan degradation; Amino sugar and nucleotide sugar metabolism; Streptomycin biosynthesis; Polyketide sugar unit biosynthesis; Acarbose and validamycin biosynthesis; Lipopolysaccharide biosynthesis; O-Antigen nucleotide sugar biosynthesis; Exopolysaccharide biosynthesis; Peptidoglycan biosynthesis; Teichoic acid biosynthesis; Glycerolipid metabolism; Inositol phosphate metabolism; Glycerophospholipid metabolism; Sphingolipid metabolism; Pyruvate metabolism; Xylene degradation; Toluene degradation; Chloroalkane and chloroalkene degradation; Naphthalene degradation; Aminobenzoate degradation; Glyoxylate and dicarboxylate metabolism; Nitrotoluene degradation; Propanoate metabolism; Styrene degradation; Butanoate metabolism; C5-Branched dibasic acid metabolism; One carbon pool by folate; Methane metabolism; Carbon fixation by Calvin cycle; Other carbon fixation pathways; Thiamine metabolism; Riboflavin metabolism; Vitamin B6 metabolism; Nicotinate and nicotinamide metabolism; Pantothenate and CoA biosynthesis; Biotin metabolism; Lipoic acid metabolism; Folate biosynthesis; Atrazine degradation; Porphyrin metabolism; Terpenoid backbone biosynthesis; Carotenoid biosynthesis; Pinene, camphor and geraniol degradation; Nitrogen metabolism; Sulfur metabolism; Caprolactam degradation; Degradation of flavonoids; Steroid degradation; Biosynthesis of various alkaloids; Biosynthesis of various other secondary metabolites; Biosynthesis of various antibiotics; Biosynthesis of various plant secondary metabolites; Biosynthesis of unsaturated fatty acids; Biosynthesis of siderophore group nonribosomal peptides
